One subsystem of v4.1.2 (Halion1/dFBA-Y.lipo), a genome-scale metabolic model of Yarrowia lipolytica: 16 reactions and 35 genes.

- methanethiol + O-acetyl-L-homoserine -> acetate + H+ + L-methionine in the cytoplasm. O-acetylhomoserine (thiol)-lyase (EC 2.5.1.47, 2.5.1.49), encoded by YALI0D25168g. PMID 15042590. KEGG R00651. Reaction included due to orthology and bidirectional BLAST with S. cerevisiae gene, added by getModelFromHomology
- ATP + H+ + sulphate -> 5'-adenylyl sulfate + diphosphate in the cytoplasm. sulfate adenylyltransferase (EC 2.7.7.4), encoded by YALI0B08184g. PMID 197388. KEGG R00529. Reaction included due to orthology and bidirectional BLAST with S. cerevisiae gene, added by getModelFromHomology
- 5'-adenylyl sulfate + ATP -> 3'-phospho-5'-adenylyl sulfate + ADP + H+ in the cytoplasm. adenylyl-sulfate kinase (EC 2.7.1.25), encoded by YALI0E00418g. PMID 1654509. KEGG R00509. Reaction included due to orthology with S. cerevisiae gene, added by getModelFromHomology
- 3'-phospho-5'-adenylyl sulfate + TRX1 -> adenosine 3',5'-bismonophosphate + 2 H+ + sulphite + TRX1 disulphide in the cytoplasm. phosphoadenylyl-sulfate reductase (thioredoxin) (EC 1.8.4.8), encoded by YALI0E31647g and YALI0B08140g. PMID 2203779. Reaction included due to orthology and bidirectional BLAST with S. cerevisiae gene, added by getModelFromHomology, manual curated grRules
- adenosine 3',5'-bismonophosphate + H2O -> AMP + phosphate in the cytoplasm. 3',5'-bisphosphate nucleotidase (EC 3.1.3.7), encoded by YALI0F27665g. PMID 7809627. KEGG R00188. Reaction included due to orthology and bidirectional BLAST with S. cerevisiae gene, added by getModelFromHomology
- 5 H+ + 3 NADPH + sulphite -> 3 H2O + hydrogen sulfide + 3 NADP(+) in the cytoplasm. sulfite reductase (NADPH2) (EC 1.8.1.2), encoded by YALI0E16368g and YALI0D11176g. Reaction included due to bidirectional BLAST with S. cerevisiae gene, added by getModelFromHomology
- hydrogen sulfide + O-acetyl-L-serine -> acetate + H+ + L-cysteine in the cytoplasm. cysteine synthase (EC 2.5.1.47, 2.5.1.49), encoded by YALI0D25168g. PMID 21623372, 7765825. KEGG R00897. Reaction included due to orthology and bidirectional BLAST with S. cerevisiae gene, added by getModelFromHomology
- L-cysteine + O-acetyl-L-homoserine -> acetate + H+ + L-cystathionine in the cytoplasm. cystathionine gamma-synthase (EC 2.5.1.48), encoded by YALI0D17402g. PMID 10821189. KEGG R03217. Reaction included due to orthology and bidirectional BLAST with S. cerevisiae gene, added by getModelFromHomology
- hydrogen sulfide + O-acetyl-L-homoserine -> acetate + H+ + L-homocysteine in the cytoplasm. O-acetylhomoserine (thiol)-lyase (EC 2.5.1.47, 2.5.1.49), encoded by YALI0D25168g. PMID 15042590. KEGG R01287. Reaction included due to orthology and bidirectional BLAST with S. cerevisiae gene, added by getModelFromHomology
- 3'-phospho-5'-adenylyl sulfate + H2O -> 5'-adenylyl sulfate + phosphate in the cytoplasm. 3'-Phospho-5'-adenylyl sulfate 3'-phosphohydrolase (EC 3.1.3.7), encoded by YALI0F27665g. Reaction included from KEGG
- (R)-lactate [cytoplasm] + 2 ferricytochrome c [mitochondrion] -> 2 ferrocytochrome c [mitochondrion] + pyruvate [cytoplasm]. (R)-lactate:ferricytochrome-c 2-oxidoreductase (EC 1.1.2.4, 1.1.99.-), encoded by (YALI0C06446g and YALI0D09273g) or (YALI0E03212g and YALI0D09273g). KEGG R00197. Reaction included due to orthology and bidirectional BLAST with S. cerevisiae gene, added by getModelFromHomology, manual curated grRules
- 2 ferrocytochrome c + hydrogen peroxide -> 2 ferricytochrome c + 2 H2O in the mitochondrion. ferrocytochrome-c:hydrogen-peroxide oxidoreductase (EC 1.11.1.5), encoded by YALI0D09273g and YALI0F20504g. KEGG R00017. Reaction included due to orthology and bidirectional BLAST with S. cerevisiae gene, added by getModelFromHomology, manual curated grRules
- (R)-lactate + 2 ferricytochrome c -> 2 ferrocytochrome c + pyruvate in the mitochondrion. (R)-lactate:ferricytochrome-c 2-oxidoreductase (EC 1.1.2.4, 1.1.99.-), encoded by (YALI0C06446g and YALI0D09273g) or (YALI0E03212g and YALI0D09273g). KEGG R00197. Reaction included due to orthology and bidirectional BLAST with S. cerevisiae gene, added by getModelFromHomology, manual curated grRules
- ferrocytochrome c [mitochondrion] + 1.266 H+ [mitochondrion] + 0.25 oxygen [mitochondrion] -> ferricytochrome c [mitochondrion] + 0.633 H+ [cytoplasm] + 0.5 H2O [mitochondrion]. ferrocytochrome-c:oxygen oxidoreductase (EC 1.9.3.1), encoded by YALI0D18568g and NP_075438 and NP_075434 and YALI0F04114g and YALI0E19723g and YALI0F03201g and YALI0E10144g and YALI0E16709g and YALI0F04103g and YALI0E12628g and YALI0D09273g and YALI0F03567g. PMID 21964735. KEGG R00081. Reaction included due to orthology and bidirectional BLAST with S. cerevisiae gene, added by getModelFromHomology, manual curated grRules
- (S)-lactate [cytoplasm] + 2 ferricytochrome c [mitochondrion] -> 2 ferrocytochrome c [mitochondrion] + pyruvate [cytoplasm]. (S)-lactate:ferricytochrome-c 2-oxidoreductase (EC 1.1.2.3), encoded by YALI0E21307g and YALI0D09273g. KEGG R00196. Reaction included due to orthology and bidirectional BLAST with S. cerevisiae gene, added by getModelFromHomology, manual curated grRules
- 2 ferricytochrome c [mitochondrion] + 1.266 H+ [mitochondrion] + ubiquinol-6 [mitochondrion] -> 2 ferrocytochrome c [mitochondrion] + 2.532 H+ [cytoplasm] + ubiquinone-6 [mitochondrion]. ubiquinol:ferricytochrome c reductase (EC 1.10.2.2), encoded by NP_075443 and YALI0A14806g and YALI0E34037g and YALI0A02915g and YALI0F24673g and YALI0B01540g and YALI0C12210g and YALI0F01771g and YALI0A17468g and YALI0F08613g and YALI0D09273g. Reaction included due to orthology and bidirectional BLAST with S. cerevisiae gene, added by getModelFromHomology, manual curated grRules

Genes: YALI0C06446g, YALI0D09273g, YALI0E03212g, YALI0E21307g, YALI0F27665g, YALI0E00418g, YALI0D17402g, YALI0D25168g, YALI0F20504g, YALI0D18568g, NP_075438, NP_075434, YALI0F04114g, YALI0E19723g, YALI0F03201g, YALI0E10144g, YALI0E16709g, YALI0F04103g, YALI0E12628g, YALI0F03567g, NP_075443, YALI0A14806g, YALI0E34037g, YALI0A02915g, YALI0F24673g, YALI0B01540g, YALI0C12210g, YALI0F01771g, YALI0A17468g, YALI0F08613g, YALI0E31647g, YALI0B08140g, YALI0B08184g, YALI0E16368g, YALI0D11176g

Subsystem: Sulfur metabolism